A KEGG organism pathway
Organism: Bacillus thuringiensis HD-789 (Prokaryotes > Bacteria > Bacilli > Bacillus)
Derived from the reference map by orthology, which does not show that the pathway is active here.

Reactions:
- 4-Methylcatechol => 2-Hydroxy-5-methyl-cis,cis-muconic semialdehyde. 4-Methylcatechol + Oxygen <=> 2-Hydroxy-5-methyl-cis,cis-muconic semialdehyde (R05295, EC 1.13.11.2). Catalysed by catechol 2,3-dioxygenase: BTF1_20405, BTF1_15410.
- 2-Hydroxy-5-methyl-cis,cis-muconate <=> 2-Oxo-5-methyl-cis-muconate (R05389, EC 5.3.2.6). Catalysed by 4-oxalocrotonate tautomerase: BTF1_25375.
- 2,3-Dihydroxytoluene => 2-Hydroxy-6-keto-2,4-heptadienoate. 2,3-Dihydroxytoluene + Oxygen <=> 2-Hydroxy-6-keto-2,4-heptadienoate (R04089, EC 1.13.11.2). Catalysed by catechol 2,3-dioxygenase: BTF1_20405, BTF1_15410.

This pathway is Xylene degradation - Bacillus thuringiensis HD-789.
KEGG pathway btn00622
Class: Metabolism > Xenobiotics biodegradation and metabolism
